# Fatty acid biosynthesis - Vibrio sp. B1Z05
KEGG pathway viq00061
Organism: Vibrio sp. B1Z05 (Prokaryotes > Bacteria > other Gammaproteobacteria > Vibrio)
The steps and any description are KEGG's general ones. This genome's genes are matched to them by orthology.
Only part of this genome's gene assignments is listed here.
Class: Metabolism > Lipid metabolism

Reactions
- Acetyl-[acyl-carrier protein] + Malonyl-[acyl-carrier protein] => Acetoacetyl-[acp]. Acetyl-[acyl-carrier protein] + Malonyl-[acyl-carrier protein] <=> Acetoacetyl-[acp] + CO2 + Acyl-carrier protein (R04355, EC 2.3.1.41). Catalysed by 3-oxoacyl-[acyl-carrier-protein] synthase I: fabB (QV280_08155).
- (3R)-3-Hydroxybutanoyl-[acyl-carrier protein] <=> But-2-enoyl-[acyl-carrier protein]. (3R)-3-Hydroxybutanoyl-[acyl-carrier protein] <=> But-2-enoyl-[acyl-carrier protein] + H2O (R04428, EC 4.2.1.59). Catalysed by 3-hydroxyacyl-[acyl-carrier protein] dehydratase / trans-2-decenoyl-[acyl-carrier protein] isomerase: fabA (QV280_06445).
- Butyryl-[acp] + Malonyl-[acyl-carrier protein] => 3-Oxohexanoyl-[acp]. Butyryl-[acp] + Malonyl-[acyl-carrier protein] <=> 3-Oxohexanoyl-[acp] + CO2 + Acyl-carrier protein (R04952, EC 2.3.1.41). Catalysed by 3-oxoacyl-[acyl-carrier-protein] synthase I: fabB.
- (3R)-3-Hydroxyhexanoyl-[acyl-carrier protein] <=> trans-Hex-2-enoyl-[acp]. (3R)-3-Hydroxyhexanoyl-[acyl-carrier protein] <=> trans-Hex-2-enoyl-[acp] + H2O (R04954, EC 4.2.1.59). Catalysed by 3-hydroxyacyl-[acyl-carrier protein] dehydratase / trans-2-decenoyl-[acyl-carrier protein] isomerase: fabA.
- Hexanoyl-[acp] + Malonyl-[acyl-carrier protein] => 3-Oxooctanoyl-[acp]. Hexanoyl-[acp] + Malonyl-[acyl-carrier protein] <=> 3-Oxooctanoyl-[acp] + CO2 + Acyl-carrier protein (R04957, EC 2.3.1.41). Catalysed by 3-oxoacyl-[acyl-carrier-protein] synthase I: fabB.
- (3R)-3-Hydroxyoctanoyl-[acyl-carrier protein] <=> trans-Oct-2-enoyl-[acp]. (3R)-3-Hydroxyoctanoyl-[acyl-carrier protein] <=> trans-Oct-2-enoyl-[acp] + H2O (R04537, EC 4.2.1.59). Catalysed by 3-hydroxyacyl-[acyl-carrier protein] dehydratase / trans-2-decenoyl-[acyl-carrier protein] isomerase: fabA.
- Octanoyl-[acp] + Malonyl-[acyl-carrier protein] => 3-Oxodecanoyl-[acp]. Octanoyl-[acp] + Malonyl-[acyl-carrier protein] <=> 3-Oxodecanoyl-[acp] + CO2 + Acyl-carrier protein (R04960, EC 2.3.1.41). Catalysed by 3-oxoacyl-[acyl-carrier-protein] synthase I: fabB.
- (3R)-3-Hydroxydecanoyl-[acyl-carrier protein] <=> trans-Dec-2-enoyl-[acp]. (3R)-3-Hydroxydecanoyl-[acyl-carrier protein] <=> trans-Dec-2-enoyl-[acp] + H2O (R04535, EC 4.2.1.59). Catalysed by 3-hydroxyacyl-[acyl-carrier protein] dehydratase / trans-2-decenoyl-[acyl-carrier protein] isomerase: fabA.
- Decanoyl-[acp] + Malonyl-[acyl-carrier protein] => 3-Oxododecanoyl-[acp]. Decanoyl-[acp] + Malonyl-[acyl-carrier protein] <=> 3-Oxododecanoyl-[acp] + CO2 + Acyl-carrier protein (R04963, EC 2.3.1.41). Catalysed by 3-oxoacyl-[acyl-carrier-protein] synthase I: fabB.
- (3R)-3-Hydroxydodecanoyl-[acyl-carrier protein] <=> trans-Dodec-2-enoyl-[acp]. (3R)-3-Hydroxydodecanoyl-[acyl-carrier protein] <=> trans-Dodec-2-enoyl-[acp] + H2O (R04965, EC 4.2.1.59). Catalysed by 3-hydroxyacyl-[acyl-carrier protein] dehydratase / trans-2-decenoyl-[acyl-carrier protein] isomerase: fabA.
- Dodecanoyl-[acyl-carrier protein] + Malonyl-[acyl-carrier protein] => 3-Oxotetradecanoyl-[acp]. Dodecanoyl-[acyl-carrier protein] + Malonyl-[acyl-carrier protein] <=> 3-Oxotetradecanoyl-[acp] + CO2 + Acyl-carrier protein (R04726, EC 2.3.1.41). Catalysed by 3-oxoacyl-[acyl-carrier-protein] synthase I: fabB.
- (3R)-3-Hydroxytetradecanoyl-[acyl-carrier protein] <=> trans-Tetradec-2-enoyl-[acp]. (3R)-3-Hydroxytetradecanoyl-[acyl-carrier protein] <=> trans-Tetradec-2-enoyl-[acp] + H2O (R04568, EC 4.2.1.59). Catalysed by 3-hydroxyacyl-[acyl-carrier protein] dehydratase / trans-2-decenoyl-[acyl-carrier protein] isomerase: fabA.
- Tetradecanoyl-[acp] + Malonyl-[acyl-carrier protein] => 3-Oxohexadecanoyl-[acp]. Tetradecanoyl-[acp] + Malonyl-[acyl-carrier protein] <=> 3-Oxohexadecanoyl-[acp] + CO2 + Acyl-carrier protein (R04968, EC 2.3.1.41). Catalysed by 3-oxoacyl-[acyl-carrier-protein] synthase I: fabB.
- (3R)-3-Hydroxypalmitoyl-[acyl-carrier protein] <=> trans-Hexadec-2-enoyl-[acp]. (3R)-3-Hydroxypalmitoyl-[acyl-carrier protein] <=> trans-Hexadec-2-enoyl-[acp] + H2O (R04544, EC 4.2.1.59). Catalysed by 3-hydroxyacyl-[acyl-carrier protein] dehydratase / trans-2-decenoyl-[acyl-carrier protein] isomerase: fabA.
- Acetyl-CoA <=> Malonyl-CoA. ATP + Acetyl-CoA + HCO3- <=> ADP + Orthophosphate + Malonyl-CoA (R00742, EC 6.4.1.2). Catalysed by acetyl-CoA carboxylase, biotin carboxylase subunit: accC (QV280_11885); acetyl-CoA carboxylase carboxyl transferase subunit beta: accD (QV280_08130); acetyl-CoA carboxylase biotin carboxyl carrier protein: accB (QV280_11880).
- Malonyl-CoA => Malonyl-[acyl-carrier protein]. Malonyl-CoA + Acyl-carrier protein <=> CoA + Malonyl-[acyl-carrier protein] (R01626, EC 2.3.1.39). Catalysed by [acyl-carrier-protein] S-malonyltransferase: fabD (QV280_08530).
- Acyl-[acyl-carrier protein] + Malonyl-[acyl-carrier protein] => 3-Oxoacyl-[acyl-carrier protein]. Acyl-[acyl-carrier protein] + Malonyl-[acyl-carrier protein] <=> 3-Oxoacyl-[acyl-carrier protein] + CO2 + Acyl-carrier protein (R02768, EC 2.3.1.41). Catalysed by 3-oxoacyl-[acyl-carrier-protein] synthase I: fabB.
- (3R)-3-Hydroxyacyl-[acyl-carrier protein] <=> trans-2,3-Dehydroacyl-[acyl-carrier protein]. (3R)-3-Hydroxyacyl-[acyl-carrier protein] <=> trans-2,3-Dehydroacyl-[acyl-carrier protein] + H2O (R10208, EC 4.2.1.59). Catalysed by 3-hydroxyacyl-[acyl-carrier protein] dehydratase / trans-2-decenoyl-[acyl-carrier protein] isomerase: fabA.
- Hexadecanoyl-[acp] + Malonyl-[acyl-carrier protein] => 3-Oxostearoyl-[acp]. Hexadecanoyl-[acp] + Malonyl-[acyl-carrier protein] <=> 3-Oxostearoyl-[acp] + Acyl-carrier protein + CO2 (R07762, EC 2.3.1.41). Catalysed by 3-oxoacyl-[acyl-carrier-protein] synthase I: fabB.
- trans-Dec-2-enoyl-[acp] <=> cis-Dec-3-enoyl-[acp] (R07639, EC 5.3.3.14). Catalysed by 3-hydroxyacyl-[acyl-carrier protein] dehydratase / trans-2-decenoyl-[acyl-carrier protein] isomerase: fabA.
